One subsystem of SRR9206047.asm1 (Gibbons-Lab/2021_microbiome_course_data), a genome-scale metabolic model of an organism or community that the file does not name: 7 reactions and 8 genes.
The model file names no subsystems; reactions are grouped by the subsystem or pathway that their identifiers have in BiGG, VMH, KEGG or MetaCyc, so a group may be only a fragment of its pathway.

1. 1,3-propanediol dehydrogenase, EC 1.1.1.202
   3-Hydroxypropanal + H+ + Nicotinamide adenine dinucleotide - reduced <-> 1,3-Propanediol + Nicotinamide adenine dinucleotide  (cytosol)
   Genes: k141_130_22

2. Isobutyryl-CoA mutase, EC 5.4.99.13
   Butanoyl-CoA <-> Isobutyryl-CoA  (cytosol)
   Genes: k141_176_255

3. Inositol 2-dehydrogenase, EC 1.1.1.18
   Myo-Inositol + Nicotinamide adenine dinucleotide -> 2-Inosose + H+ + Nicotinamide adenine dinucleotide - reduced  (cytosol)
   Genes: k141_151_120

4. 3-oxoacid CoA-transferase (Succinyl-CoA: acetoacetate), EC 2.8.3.5
   Acetoacetate + Succinyl-CoA <-> Acetoacetyl-CoA + Succinate  (cytosol)
   Genes: k141_123_79

5. Fumarate reductase / succinate dehydrogenase (irreversible) (periplasmic, membrane potential dissipating)
   2 H+ [periplasm] + Menaquinone 8 [cytosol] + Succinate [cytosol] -> Fumarate [cytosol] + 2 H+ [cytosol] + Menaquinol 8 [cytosol]
   Genes: k141_27_94 and k141_27_95 and k141_27_96

6. Pyruvate,phosphate dikinase., EC 2.7.9.1
   ATP + Phosphate + Pyruvate -> AMP + H+ + Phosphoenolpyruvate + Diphosphate  (cytosol)
   Genes: k141_134_42

7. Vinylacetyl-CoA Delta-isomerase, EC 5.3.3.3
   Vinylacetyl-CoA <-> Crotonoyl-CoA  (cytosol)

Genes: k141_130_22, k141_27_94, k141_27_95, k141_27_96, k141_176_255, k141_151_120, k141_123_79, k141_134_42

Subsystem: Central Metabolism